modelSCE_SOD (edkerk/pcSecYeastSpecies): Reactions with no subsystem (part 23 of 128)
Organism: Saccharomyces cerevisiae S288C
21258 reactions and 874 genes.

- YJR048W_folding [mitochondrion] + Q0045_folding [mitochondrion] + Q0250_folding [mitochondrion] + Q0275_folding [mitochondrion] + YDL067C_folding [mitochondrion] + YGL187C_folding [mitochondrion] + YGL191W_folding [mitochondrion] + YHR051W_folding [mitochondrion] + YLR038C_folding [mitochondrion] + 2 YLR395C_folding [mitochondrion] + YMR256C_folding [mitochondrion] + YNL052W_folding [mitochondrion] -> r_0438_4_complex [cytoplasm]. r_0438_4_complex_formation, no gene assigned.
- Q0045_folding [mitochondrion] + Q0250_folding [mitochondrion] + Q0275_folding [mitochondrion] + YDL067C_folding [mitochondrion] + YHR116W_folding [cytoplasm] + YDR231C_folding [mitochondrion] + YGR062C_folding [mitochondrion] + YJL003W_folding [mitochondrion] + YPL132W_folding [mitochondrion] + YLL018C_A_folding [cytoplasm] -> r_0438_5_complex [cytoplasm]. r_0438_5_complex_formation, no gene assigned.
- Q0045_folding -> Q0045_misfolding in the mitochondrion. Q0045 Misfolding, no gene assigned.
- Q0045_misfolding -> Q0045_subunit in the mitochondrion. Q0045 Misfolding, no gene assigned.
- Q0080_peptide -> Q0080_folding in the mitochondrion. Q0080 folding into m, no gene assigned.
- Q0080_folding [mitochondrion] + Q0085_folding [mitochondrion] + 10 Q0130_folding [mitochondrion] + 3 YBL099W_folding [mitochondrion] + YBR039W_folding [mitochondrion] + YDL004W_folding [mitochondrion] + YDR298C_folding [mitochondrion] + YDR377W_folding [mitochondrion] + 3 YJR121W_folding [mitochondrion] + YKL016C_folding [mitochondrion] + YLR295C_folding [mitochondrion] + YML081C_A_folding [mitochondrion] + YPL078C_folding [mitochondrion] + YPL271W_folding [mitochondrion] + YDR322C_A_folding [mitochondrion] -> r_0226_1_complex [cytoplasm]. r_0226_1_complex_formation, no gene assigned.
- Q0080_folding [mitochondrion] + Q0085_folding [mitochondrion] + 10 Q0130_folding [mitochondrion] + 3 YBL099W_folding [mitochondrion] + YBR039W_folding [mitochondrion] + YDL004W_folding [mitochondrion] + YDR298C_folding [mitochondrion] + YDR377W_folding [mitochondrion] + 3 YJR121W_folding [mitochondrion] + YKL016C_folding [mitochondrion] + YLR295C_folding [mitochondrion] + YML081C_A_folding [mitochondrion] + YPL078C_folding [mitochondrion] + YPL271W_folding [mitochondrion] + YPR020W_folding [mitochondrion] -> r_0226_2_complex [cytoplasm]. r_0226_2_complex_formation, no gene assigned.
- Q0080_folding [mitochondrion] + Q0085_folding [mitochondrion] + 10 Q0130_folding [mitochondrion] + 3 YBL099W_folding [mitochondrion] + YBR039W_folding [mitochondrion] + YDL004W_folding [mitochondrion] + YDR298C_folding [mitochondrion] + YDR377W_folding [mitochondrion] + 3 YJR121W_folding [mitochondrion] + YKL016C_folding [mitochondrion] + YLR295C_folding [mitochondrion] + YML081C_A_folding [mitochondrion] + YPL078C_folding [mitochondrion] + YPL271W_folding [mitochondrion] + YDR322C_A_folding [mitochondrion] + 2 YOL077W_A_folding [mitochondrion] + YCL005W_A_folding [vacuolar membrane] + YJL180C_folding [mitochondrion] + YLR393W_folding [mitochondrion] + YNL315C_folding [mitochondrion] -> r_0226_3_complex [cytoplasm]. r_0226_3_complex_formation, no gene assigned.
- Q0080_folding -> Q0080_misfolding in the mitochondrion. Q0080 Misfolding, no gene assigned.
- Q0080_misfolding -> Q0080_subunit in the mitochondrion. Q0080 Misfolding, no gene assigned.
- Q0085_peptide -> Q0085_folding in the mitochondrion. Q0085 folding into m, no gene assigned.
- Q0085_folding -> Q0085_misfolding in the mitochondrion. Q0085 Misfolding, no gene assigned.
- Q0085_misfolding -> Q0085_subunit in the mitochondrion. Q0085 Misfolding, no gene assigned.
- Q0105_peptide -> Q0105_folding in the mitochondrion. Q0105 folding into m, no gene assigned.
- YEL039C_folding [mitochondrion] + Q0105_folding [mitochondrion] + YBL045C_folding [mitochondrion] + YDR529C_folding [mitochondrion] + YEL024W_folding [mitochondrion] + YFR033C_folding [mitochondrion] + YGR183C_folding [mitochondrion] + YHR001W_A_folding [mitochondrion] + YJL166W_folding [mitochondrion] + YOR065W_folding [mitochondrion] + YPR191W_folding [mitochondrion] -> r_0439_1_complex [cytoplasm]. r_0439_1_complex_formation, no gene assigned.
- YJR048W_folding [mitochondrion] + Q0105_folding [mitochondrion] + YBL045C_folding [mitochondrion] + YDR529C_folding [mitochondrion] + YEL024W_folding [mitochondrion] + YFR033C_folding [mitochondrion] + YGR183C_folding [mitochondrion] + YHR001W_A_folding [mitochondrion] + YJL166W_folding [mitochondrion] + YOR065W_folding [mitochondrion] + YPR191W_folding [mitochondrion] -> r_0439_2_complex [cytoplasm]. r_0439_2_complex_formation, no gene assigned.
- Q0105_folding -> Q0105_misfolding in the mitochondrion. Q0105 Misfolding, no gene assigned.
- Q0105_misfolding -> Q0105_subunit in the mitochondrion. Q0105 Misfolding, no gene assigned.
- Q0130_peptide -> Q0130_folding in the mitochondrion. Q0130 folding into m, no gene assigned.
- Q0130_folding -> Q0130_misfolding in the mitochondrion. Q0130 Misfolding, no gene assigned.
- Q0130_misfolding -> Q0130_subunit in the mitochondrion. Q0130 Misfolding, no gene assigned.
- Q0250_peptide -> Q0250_folding in the mitochondrion. Q0250 folding into m, no gene assigned.
- Q0250_folding -> Q0250_misfolding in the mitochondrion. Q0250 Misfolding, no gene assigned.
- Q0250_misfolding -> Q0250_subunit in the mitochondrion. Q0250 Misfolding, no gene assigned.
- Q0275_peptide -> Q0275_folding in the mitochondrion. Q0275 folding into m, no gene assigned.
- Q0275_folding -> Q0275_misfolding in the mitochondrion. Q0275 Misfolding, no gene assigned.
- Q0275_misfolding -> Q0275_subunit in the mitochondrion. Q0275 Misfolding, no gene assigned.
- 13 H2O + 13 ATP + YAL022C -> 13 H+ + 13 phosphate + 13 ADP + YAL022C_misf in the endoplasmic reticulum. YAL022C ERAD misfold sec Kar2p complex, no gene assigned.
- YAL022C_misf -> YAL022C_misf_G1 in the endoplasmic reticulum. YAL022C_ERAD2B, no gene assigned.
- YAL022C_misf_G1 -> YAL022C_misf_G2 in the endoplasmic reticulum. YAL022C_ER no real function3, no gene assigned.
- YAL022C_misf_G2 -> YAL022C_misf_G3 in the endoplasmic reticulum. YAL022C_ER no real function4, no gene assigned.
- YAL022C_misf_G3 -> YAL022C_misf_G4 in the endoplasmic reticulum. YAL022C_GPImisfoldII, no gene assigned.
- YAL022C_misf_G4 -> YAL022C_misf_G5 in the endoplasmic reticulum. YAL022C_Survaliancecplx formation of misfoled protein_Yos9p_Hrd3p_Hrd1p_Usa1p_Der1p, no gene assigned.
- YAL022C_misf -> YAL022C_misf2 in the endoplasmic reticulum. YAL022C_cycle_accumulation, no gene assigned.
- 130 H2O + 130 ATP + YAL022C_misf2 -> 130 H+ + 130 phosphate + 130 ADP + YAL022C_misfolding_acc in the endoplasmic reticulum. YAL022C cycle accumulation sec acc kar2p complex, no gene assigned.
- YAL022C_misf_G6 -> YAL022C_misfolding in the cytoplasm. YAL022C ERAD sec Dsk2p Rad23p Uba1p complex, no gene assigned.
- YAL022C_misfolding -> YAL022C_subunit in the cytoplasm. YAL022C_degradation_misfolding_c, no gene assigned.
- 672 H2O + 672 ATP + YAL022C_subunit -> 672 H+ + 672 phosphate + 32 L-glutamate + 20 L-methionine + 26 L-alanine + 12 L-glutamine + 672 ADP + 25 L-aspartate + 29 L-glycine + 18 L-arginine + 23 L-asparagine + 48 L-serine + 4 L-cysteine + 9 L-histidine + 44 L-isoleucine + 16 L-proline + 36 L-threonine + 8 L-tryptophan + 15 L-tyrosine + 51 L-leucine + 20 L-lysine + 40 L-phenylalanine + 42 L-valine in the cytoplasm. r_YAL022C_subunit_degradation, no gene assigned.
- H2O + GTP + YAL022C -> H+ + phosphate + GDP + YAL022C_COP_coated in the endoplasmic reticulum. YAL022C_COPII_TransM_ERGL1B_sec_Sec12p_Sar1p_Sec23p_Sec24p_Bet1p_Bos1p_complex Pre budding complex forming for soluble proteins, no gene assigned.
- YAL022C -> YAL022C_mature in the Golgi. YAL022C Mature, no gene assigned.
- YAL023C_misfolding -> YAL023C_subunit in the cytoplasm. YAL023C_degradation_misfolding_c, no gene assigned.
- 986 H2O + 986 ATP + YAL023C_subunit -> 986 H+ + 986 phosphate + 30 L-glutamate + 25 L-methionine + 45 L-alanine + 22 L-glutamine + 986 ADP + 36 L-aspartate + 50 L-glycine + 33 L-arginine + 37 L-asparagine + 67 L-serine + 11 L-cysteine + 21 L-histidine + 39 L-isoleucine + 35 L-proline + 37 L-threonine + 27 L-tryptophan + 34 L-tyrosine + 79 L-leucine + 34 L-lysine + 51 L-phenylalanine + 47 L-valine in the cytoplasm. r_YAL023C_subunit_degradation, no gene assigned.
- 3 GDP-alpha-D-mannose + YAL023C_M8 -> 3 GDP + YAL023C_M8_GNG_G1 in the Golgi. YAL023C M8 GLNG Golgi N linked glycosylation I sec Och1p complex, no gene assigned.
- 27 GDP-alpha-D-mannose + YAL023C_M8_GNG_G1 -> 27 GDP + YAL023C_M8_GNG_G2 in the Golgi. YAL023C M8 GLNG Golgi N linked glycosylation II sec MPOLI complex, no gene assigned.
- 90 GDP-alpha-D-mannose + YAL023C_M8_GNG_G2 -> 90 GDP + YAL023C_M8_GNG_G3 in the Golgi. YAL023C M8 GLNG Golgi N linked glycosylation III sec MPoLII complex, no gene assigned.
- 3 GDP-alpha-D-mannose + YAL023C_M8_GNG_G3 -> 3 GDP + YAL023C_M8_GNG_G4 in the Golgi. YAL023C M8 GLNG Golgi N linked glycosylation II sec Mnn1p Mnn2p Mnn5p complex, no gene assigned.
- YAL023C_M8_GNG_G4 -> YAL023C_M8_GNG_G4_mature in the Golgi. YAL023C_M8_GNG_G4 Mature, no gene assigned.
- 34 H2O + 34 ATP + YAL026C -> 34 H+ + 34 phosphate + 34 ADP + YAL026C_misf in the endoplasmic reticulum. YAL026C ERAD misfold sec Kar2p complex, no gene assigned.
- YAL026C_misf -> YAL026C_misf_G1 in the endoplasmic reticulum. YAL026C_ERAD2B, no gene assigned.
- YAL026C_misf_G1 -> YAL026C_misf_G2 in the endoplasmic reticulum. YAL026C_ER no real function3, no gene assigned.
- YAL026C_misf_G2 -> YAL026C_misf_G3 in the endoplasmic reticulum. YAL026C_ER no real function4, no gene assigned.
- YAL026C_misf_G3 -> YAL026C_misf_G4 in the endoplasmic reticulum. YAL026C_GPImisfoldII, no gene assigned.
- YAL026C_misf_G4 -> YAL026C_misf_G5 in the endoplasmic reticulum. YAL026C_Survaliancecplx formation of misfoled protein_Yos9p_Hrd3p_Hrd1p_Usa1p_Der1p, no gene assigned.
- YAL026C_misf -> YAL026C_misf2 in the endoplasmic reticulum. YAL026C_cycle_accumulation, no gene assigned.
- 340 H2O + 340 ATP + YAL026C_misf2 -> 340 H+ + 340 phosphate + 340 ADP + YAL026C_misfolding_acc in the endoplasmic reticulum. YAL026C cycle accumulation sec acc kar2p complex, no gene assigned.
- YAL026C_misf_G6 -> YAL026C_misfolding in the cytoplasm. YAL026C ERAD sec Dsk2p Rad23p Uba1p complex, no gene assigned.
- YAL026C_misfolding -> YAL026C_subunit in the cytoplasm. YAL026C_degradation_misfolding_c, no gene assigned.
- 1761 H2O + 1761 ATP + YAL026C_subunit -> 1761 H+ + 1761 phosphate + 89 L-glutamate + 29 L-methionine + 87 L-alanine + 47 L-glutamine + 1761 ADP + 85 L-aspartate + 76 L-glycine + 58 L-arginine + 82 L-asparagine + 97 L-serine + 13 L-cysteine + 27 L-histidine + 109 L-isoleucine + 45 L-proline + 84 L-threonine + 18 L-tryptophan + 52 L-tyrosine + 126 L-leucine + 78 L-lysine + 79 L-phenylalanine + 75 L-valine in the cytoplasm. r_YAL026C_subunit_degradation, no gene assigned.
- H2O + GTP + YAL026C -> H+ + phosphate + GDP + YAL026C_COP_coated in the endoplasmic reticulum. YAL026C_COPII_TransM_ERGL1B_sec_Sec12p_Sar1p_Sec23p_Sec24p_Bet1p_Bos1p_complex Pre budding complex forming for soluble proteins, no gene assigned.
- YAL026C -> YAL026C_mature in the Golgi. YAL026C Mature, no gene assigned.
- YAL026C_mature -> YAL026C_folding in the Golgi. YAL026C mature transportFromGolgiToOthercompartment, no gene assigned.
- YAL039C_peptide -> YAL039C_folding in the mitochondrion. YAL039C folding into m, no gene assigned.
- YAL039C_folding -> YAL039C_misfolding in the mitochondrion. YAL039C Misfolding, no gene assigned.
- YAL039C_misfolding -> YAL039C_subunit in the mitochondrion. YAL039C Misfolding, no gene assigned.
- YAL044C_peptide -> YAL044C_folding in the mitochondrion. YAL044C folding into m, no gene assigned.
- YAL044C_folding -> YAL044C_misfolding in the mitochondrion. YAL044C Misfolding, no gene assigned.
- YAL044C_misfolding -> YAL044C_subunit in the mitochondrion. YAL044C Misfolding, no gene assigned.
- YAL053W_misfolding -> YAL053W_subunit in the cytoplasm. YAL053W_degradation_misfolding_c, no gene assigned.
- 989 H2O + 989 ATP + YAL053W_subunit -> 989 H+ + 989 phosphate + 23 L-glutamate + 15 L-methionine + 61 L-alanine + 30 L-glutamine + 989 ADP + 36 L-aspartate + 29 L-glycine + 26 L-arginine + 57 L-asparagine + 71 L-serine + 7 L-cysteine + 5 L-histidine + 50 L-isoleucine + 26 L-proline + 53 L-threonine + 9 L-tryptophan + 27 L-tyrosine + 81 L-leucine + 35 L-lysine + 59 L-phenylalanine + 62 L-valine in the cytoplasm. r_YAL053W_subunit_degradation, no gene assigned.
- 5 GDP-alpha-D-mannose + YAL053W_M8 -> 5 GDP + YAL053W_M8_GNG_G1 in the Golgi. YAL053W M8 GLNG Golgi N linked glycosylation I sec Och1p complex, no gene assigned.
- 45 GDP-alpha-D-mannose + YAL053W_M8_GNG_G1 -> 45 GDP + YAL053W_M8_GNG_G2 in the Golgi. YAL053W M8 GLNG Golgi N linked glycosylation II sec MPOLI complex, no gene assigned.
- 150 GDP-alpha-D-mannose + YAL053W_M8_GNG_G2 -> 150 GDP + YAL053W_M8_GNG_G3 in the Golgi. YAL053W M8 GLNG Golgi N linked glycosylation III sec MPoLII complex, no gene assigned.
- 5 GDP-alpha-D-mannose + YAL053W_M8_GNG_G3 -> 5 GDP + YAL053W_M8_GNG_G4 in the Golgi. YAL053W M8 GLNG Golgi N linked glycosylation II sec Mnn1p Mnn2p Mnn5p complex, no gene assigned.
- YAL053W_M8_GNG_G4 -> YAL053W_M8_GNG_G4_mature in the Golgi. YAL053W_M8_GNG_G4 Mature, no gene assigned.
- YAL062W_peptide -> YAL062W_folding in the nucleus. YAL062W folding into n, no gene assigned.
- YAL062W_folding -> YAL062W_misfolding in the nucleus. YAL062W Misfolding, no gene assigned.
- YAL062W_misfolding -> YAL062W_subunit in the nucleus. YAL062W Misfolding, no gene assigned.
- YAR015W_peptide -> YAR015W_folding in the nucleus. YAR015W folding into n, no gene assigned.
- YAR015W_folding -> YAR015W_misfolding in the nucleus. YAR015W Misfolding, no gene assigned.
- YAR015W_misfolding -> YAR015W_subunit in the nucleus. YAR015W Misfolding, no gene assigned.
- YAR035W_peptide -> YAR035W_folding in the mitochondrion. YAR035W folding into m, no gene assigned.
- YAR035W_folding -> YAR035W_misfolding in the mitochondrion. YAR035W Misfolding, no gene assigned.
- YAR035W_misfolding -> YAR035W_subunit in the mitochondrion. YAR035W Misfolding, no gene assigned.
- YAR071W_misfolding -> YAR071W_subunit in the cytoplasm. YAR071W_degradation_misfolding_c, no gene assigned.
- 585 H2O + 585 ATP + YAR071W_subunit -> 585 H+ + 585 phosphate + 24 L-glutamate + 8 L-methionine + 25 L-alanine + 15 L-glutamine + 585 ADP + 34 L-aspartate + 29 L-glycine + 15 L-arginine + 32 L-asparagine + 36 L-serine + 9 L-cysteine + 9 L-histidine + 22 L-isoleucine + 13 L-proline + 37 L-threonine + 7 L-tryptophan + 27 L-tyrosine + 32 L-leucine + 25 L-lysine + 26 L-phenylalanine + 26 L-valine in the cytoplasm. r_YAR071W_subunit_degradation, no gene assigned.
- 10 GDP-alpha-D-mannose + YAR071W_M8 -> 10 GDP + YAR071W_M8_GNG_G1 in the Golgi. YAR071W M8 GLNG Golgi N linked glycosylation I sec Och1p complex, no gene assigned.
- 90 GDP-alpha-D-mannose + YAR071W_M8_GNG_G1 -> 90 GDP + YAR071W_M8_GNG_G2 in the Golgi. YAR071W M8 GLNG Golgi N linked glycosylation II sec MPOLI complex, no gene assigned.
- 300 GDP-alpha-D-mannose + YAR071W_M8_GNG_G2 -> 300 GDP + YAR071W_M8_GNG_G3 in the Golgi. YAR071W M8 GLNG Golgi N linked glycosylation III sec MPoLII complex, no gene assigned.
- 10 GDP-alpha-D-mannose + YAR071W_M8_GNG_G3 -> 10 GDP + YAR071W_M8_GNG_G4 in the Golgi. YAR071W M8 GLNG Golgi N linked glycosylation II sec Mnn1p Mnn2p Mnn5p complex, no gene assigned.
- YAR071W_M8_GNG_G4 -> YAR071W_M8_GNG_G4_mature in the Golgi. YAR071W_M8_GNG_G4 Mature, no gene assigned.
- 19 H2O + 19 ATP + YBL011W -> 19 H+ + 19 phosphate + 19 ADP + YBL011W_misf in the endoplasmic reticulum. YBL011W ERAD misfold sec Kar2p complex, no gene assigned.
- YBL011W_misf -> YBL011W_misf_G1 in the endoplasmic reticulum. YBL011W_ERAD2B, no gene assigned.
- YBL011W_misf_G1 -> YBL011W_misf_G2 in the endoplasmic reticulum. YBL011W_ER no real function3, no gene assigned.
- YBL011W_misf_G2 -> YBL011W_misf_G3 in the endoplasmic reticulum. YBL011W_ER no real function4, no gene assigned.
- YBL011W_misf_G3 -> YBL011W_misf_G4 in the endoplasmic reticulum. YBL011W_GPImisfoldII, no gene assigned.
- YBL011W_misf_G4 -> YBL011W_misf_G5 in the endoplasmic reticulum. YBL011W sec Cue1p Ubc6p Ubc7p Hrd1p Hrd3p Der1p complex, no gene assigned.
- YBL011W_misf_G4 -> YBL011W_misf_G5 in the endoplasmic reticulum. YBL011W_ERADM2_sec_Cue1p_Ubc6p_Ubc7p_Doa10p_complex, no gene assigned.
- YBL011W_misf -> YBL011W_misf2 in the endoplasmic reticulum. YBL011W_cycle_accumulation, no gene assigned.
- 190 H2O + 190 ATP + YBL011W_misf2 -> 190 H+ + 190 phosphate + 190 ADP + YBL011W_misfolding_acc in the endoplasmic reticulum. YBL011W cycle accumulation sec acc kar2p complex, no gene assigned.
- YBL011W_misf_G6 -> YBL011W_misfolding in the cytoplasm. YBL011W ERAD sec Dsk2p Rad23p Uba1p complex, no gene assigned.
- YBL011W_misfolding -> YBL011W_subunit in the cytoplasm. YBL011W_degradation_misfolding_c, no gene assigned.
- 986 H2O + 986 ATP + YBL011W_subunit -> 986 H+ + 986 phosphate + 63 L-glutamate + 20 L-methionine + 50 L-alanine + 21 L-glutamine + 986 ADP + 36 L-aspartate + 38 L-glycine + 38 L-arginine + 33 L-asparagine + 64 L-serine + 9 L-cysteine + 19 L-histidine + 55 L-isoleucine + 37 L-proline + 37 L-threonine + 4 L-tryptophan + 24 L-tyrosine + 65 L-leucine + 59 L-lysine + 38 L-phenylalanine + 50 L-valine in the cytoplasm. r_YBL011W_subunit_degradation, no gene assigned.
- H2O + GTP + YBL011W -> H+ + phosphate + GDP + YBL011W_COP_coated in the endoplasmic reticulum. YBL011W_COPII_TransM_ERGL1B_sec_Sec12p_Sar1p_Sec23p_Sec24p_Bet1p_Bos1p_complex Pre budding complex forming for soluble proteins, no gene assigned.
- YBL011W -> YBL011W_mature in the Golgi. YBL011W Mature, no gene assigned.
- YBL013W_peptide -> YBL013W_folding in the mitochondrion. YBL013W folding into m, no gene assigned.
- YBL013W_folding -> YBL013W_misfolding in the mitochondrion. YBL013W Misfolding, no gene assigned.
- YBL013W_misfolding -> YBL013W_subunit in the mitochondrion. YBL013W Misfolding, no gene assigned.
- 14 H2O + 14 ATP + YBL020W -> 14 H+ + 14 phosphate + 14 ADP + YBL020W_misf in the endoplasmic reticulum. YBL020W ERAD misfold sec Kar2p complex, no gene assigned.
- YBL020W_misf -> YBL020W_misf_G1 in the endoplasmic reticulum. YBL020W_ERAD2B, no gene assigned.
- YBL020W_misf_G1 -> YBL020W_misf_G2 in the endoplasmic reticulum. YBL020W_ER no real function3, no gene assigned.
- YBL020W_misf_G2 -> YBL020W_misf_G3 in the endoplasmic reticulum. YBL020W_ER no real function4, no gene assigned.
- YBL020W_misf_G3 -> YBL020W_misf_G4 in the endoplasmic reticulum. YBL020W_GPImisfoldII, no gene assigned.
- YBL020W_misf_G4 -> YBL020W_misf_G5 in the endoplasmic reticulum. YBL020W sec Cue1p Ubc6p Ubc7p Hrd1p Hrd3p Der1p complex, no gene assigned.
- YBL020W_misf_G4 -> YBL020W_misf_G5 in the endoplasmic reticulum. YBL020W_ERADM2_sec_Cue1p_Ubc6p_Ubc7p_Doa10p_complex, no gene assigned.
- YBL020W_misf -> YBL020W_misf2 in the endoplasmic reticulum. YBL020W_cycle_accumulation, no gene assigned.
- 140 H2O + 140 ATP + YBL020W_misf2 -> 140 H+ + 140 phosphate + 140 ADP + YBL020W_misfolding_acc in the endoplasmic reticulum. YBL020W cycle accumulation sec acc kar2p complex, no gene assigned.
- YBL020W_misf_G6 -> YBL020W_misfolding in the cytoplasm. YBL020W ERAD sec Dsk2p Rad23p Uba1p complex, no gene assigned.
- YBL020W_misfolding -> YBL020W_subunit in the cytoplasm. YBL020W_degradation_misfolding_c, no gene assigned.
- 718 H2O + 718 ATP + YBL020W_subunit -> 718 H+ + 718 phosphate + 22 L-glutamate + 10 L-methionine + 27 L-alanine + 19 L-glutamine + 718 ADP + 17 L-aspartate + 26 L-glycine + 21 L-arginine + 29 L-asparagine + 44 L-serine + 7 L-cysteine + 7 L-histidine + 56 L-isoleucine + 12 L-proline + 29 L-threonine + 9 L-tryptophan + 23 L-tyrosine + 79 L-leucine + 31 L-lysine + 55 L-phenylalanine + 31 L-valine in the cytoplasm. r_YBL020W_subunit_degradation, no gene assigned.
- H2O + GTP + YBL020W -> H+ + phosphate + GDP + YBL020W_COP_coated in the endoplasmic reticulum. YBL020W_COPII_TransM_ERGL1B_sec_Sec12p_Sar1p_Sec23p_Sec24p_Bet1p_Bos1p_complex Pre budding complex forming for soluble proteins, no gene assigned.
- YBL020W -> YBL020W_mature in the Golgi. YBL020W Mature, no gene assigned.
- YBL030C_peptide -> YBL030C_folding in the mitochondrion. YBL030C folding into m, no gene assigned.
- YBL030C_folding -> YBL030C_misfolding in the mitochondrion. YBL030C Misfolding, no gene assigned.
- YBL030C_misfolding -> YBL030C_subunit in the mitochondrion. YBL030C Misfolding, no gene assigned.
- YBL033C_peptide -> YBL033C_folding in the nucleus. YBL033C folding into n, no gene assigned.
- YBL033C_folding -> YBL033C_misfolding in the nucleus. YBL033C Misfolding, no gene assigned.
- YBL033C_misfolding -> YBL033C_subunit in the nucleus. YBL033C Misfolding, no gene assigned.
- YBL039C_peptide -> YBL039C_folding in the vacuole. YBL039C folding into v, no gene assigned.
- YBL039C_folding -> YBL039C_misfolding in the vacuole. YBL039C Misfolding, no gene assigned.
- YBL039C_misfolding -> YBL039C_subunit in the vacuole. YBL039C Misfolding, no gene assigned.
- 16 H2O + 16 ATP + YBL042C -> 16 H+ + 16 phosphate + 16 ADP + YBL042C_misf in the endoplasmic reticulum. YBL042C ERAD misfold sec Kar2p complex, no gene assigned.
- YBL042C_misf -> YBL042C_misf_G1 in the endoplasmic reticulum. YBL042C_ERAD2B, no gene assigned.
- YBL042C_misf_G1 -> YBL042C_misf_G2 in the endoplasmic reticulum. YBL042C_ER no real function3, no gene assigned.
- YBL042C_misf_G2 -> YBL042C_misf_G3 in the endoplasmic reticulum. YBL042C_ER no real function4, no gene assigned.
- YBL042C_misf_G3 -> YBL042C_misf_G4 in the endoplasmic reticulum. YBL042C_GPImisfoldII, no gene assigned.
- YBL042C_misf_G4 -> YBL042C_misf_G5 in the endoplasmic reticulum. YBL042C_Survaliancecplx formation of misfoled protein_Yos9p_Hrd3p_Hrd1p_Usa1p_Der1p, no gene assigned.
- YBL042C_misf -> YBL042C_misf2 in the endoplasmic reticulum. YBL042C_cycle_accumulation, no gene assigned.
- 160 H2O + 160 ATP + YBL042C_misf2 -> 160 H+ + 160 phosphate + 160 ADP + YBL042C_misfolding_acc in the endoplasmic reticulum. YBL042C cycle accumulation sec acc kar2p complex, no gene assigned.
- YBL042C_misf_G6 -> YBL042C_misfolding in the cytoplasm. YBL042C ERAD sec Dsk2p Rad23p Uba1p complex, no gene assigned.
- YBL042C_misfolding -> YBL042C_subunit in the cytoplasm. YBL042C_degradation_misfolding_c, no gene assigned.
- 830 H2O + 830 ATP + YBL042C_subunit -> 830 H+ + 830 phosphate + 24 L-glutamate + 11 L-methionine + 49 L-alanine + 11 L-glutamine + 830 ADP + 30 L-aspartate + 41 L-glycine + 21 L-arginine + 35 L-asparagine + 52 L-serine + 11 L-cysteine + 5 L-histidine + 58 L-isoleucine + 22 L-proline + 40 L-threonine + 20 L-tryptophan + 36 L-tyrosine + 56 L-leucine + 34 L-lysine + 43 L-phenylalanine + 41 L-valine in the cytoplasm. r_YBL042C_subunit_degradation, no gene assigned.
- H2O + GTP + YBL042C -> H+ + phosphate + GDP + YBL042C_COP_coated in the endoplasmic reticulum. YBL042C_COPII_TransM_ERGL1B_sec_Sec12p_Sar1p_Sec23p_Sec24p_Bet1p_Bos1p_complex Pre budding complex forming for soluble proteins, no gene assigned.
- YBL042C -> YBL042C_mature in the Golgi. YBL042C Mature, no gene assigned.
- YBL045C_peptide -> YBL045C_folding in the mitochondrion. YBL045C folding into m, no gene assigned.
- YBL045C_folding -> YBL045C_misfolding in the mitochondrion. YBL045C Misfolding, no gene assigned.
- YBL045C_misfolding -> YBL045C_subunit in the mitochondrion. YBL045C Misfolding, no gene assigned.
- YBL064C_peptide -> YBL064C_folding in the mitochondrion. YBL064C folding into m, no gene assigned.
- YBL064C_folding -> YBL064C_misfolding in the mitochondrion. YBL064C Misfolding, no gene assigned.
- YBL064C_misfolding -> YBL064C_subunit in the mitochondrion. YBL064C Misfolding, no gene assigned.
- YBL080C_peptide -> YBL080C_folding in the mitochondrion. YBL080C folding into m, no gene assigned.
- YBL080C_folding -> YBL080C_misfolding in the mitochondrion. YBL080C Misfolding, no gene assigned.
- YBL080C_misfolding -> YBL080C_subunit in the mitochondrion. YBL080C Misfolding, no gene assigned.
- 11 H2O + 11 ATP + YBL082C -> 11 H+ + 11 phosphate + 11 ADP + YBL082C_misf in the endoplasmic reticulum. YBL082C ERAD misfold sec Kar2p complex, no gene assigned.
- YBL082C_misf -> YBL082C_misf_G1 in the endoplasmic reticulum. YBL082C_ERAD2B, no gene assigned.
- YBL082C_misf_G1 -> YBL082C_misf_G2 in the endoplasmic reticulum. YBL082C_ER no real function3, no gene assigned.
- YBL082C_misf_G2 -> YBL082C_misf_G3 in the endoplasmic reticulum. YBL082C_ER no real function4, no gene assigned.
- YBL082C_misf_G3 -> YBL082C_misf_G4 in the endoplasmic reticulum. YBL082C_GPImisfoldII, no gene assigned.
- YBL082C_misf_G4 -> YBL082C_misf_G5 in the endoplasmic reticulum. YBL082C sec Cue1p Ubc6p Ubc7p Hrd1p Hrd3p Der1p complex, no gene assigned.
- YBL082C_misf_G4 -> YBL082C_misf_G5 in the endoplasmic reticulum. YBL082C_ERADM2_sec_Cue1p_Ubc6p_Ubc7p_Doa10p_complex, no gene assigned.
- YBL082C_misf -> YBL082C_misf2 in the endoplasmic reticulum. YBL082C_cycle_accumulation, no gene assigned.
- 110 H2O + 110 ATP + YBL082C_misf2 -> 110 H+ + 110 phosphate + 110 ADP + YBL082C_misfolding_acc in the endoplasmic reticulum. YBL082C cycle accumulation sec acc kar2p complex, no gene assigned.
- YBL082C_misf_G6 -> YBL082C_misfolding in the cytoplasm. YBL082C ERAD sec Dsk2p Rad23p Uba1p complex, no gene assigned.
- YBL082C_misfolding -> YBL082C_subunit in the cytoplasm. YBL082C_degradation_misfolding_c, no gene assigned.
- 595 H2O + 595 ATP + YBL082C_subunit -> 595 H+ + 595 phosphate + 13 L-glutamate + 22 L-methionine + 32 L-alanine + 19 L-glutamine + 595 ADP + 14 L-aspartate + 16 L-glycine + 18 L-arginine + 16 L-asparagine + 31 L-serine + 10 L-cysteine + 13 L-histidine + 28 L-isoleucine + 22 L-proline + 19 L-threonine + 13 L-tryptophan + 22 L-tyrosine + 74 L-leucine + 20 L-lysine + 25 L-phenylalanine + 32 L-valine in the cytoplasm. r_YBL082C_subunit_degradation, no gene assigned.
- H2O + GTP + YBL082C -> H+ + phosphate + GDP + YBL082C_COP_coated in the endoplasmic reticulum. YBL082C_COPII_TransM_ERGL1B_sec_Sec12p_Sar1p_Sec23p_Sec24p_Bet1p_Bos1p_complex Pre budding complex forming for soluble proteins, no gene assigned.
- YBL082C -> YBL082C_mature in the Golgi. YBL082C Mature, no gene assigned.
- 11 H2O + 11 ATP + YBL091C -> 11 H+ + 11 phosphate + 11 ADP + YBL091C_misf in the endoplasmic reticulum. YBL091C ERAD misfold sec Kar2p complex, no gene assigned.
- YBL091C_misf -> YBL091C_misf_G1 in the endoplasmic reticulum. YBL091C_ERAD2B, no gene assigned.
- YBL091C_misf_G1 -> YBL091C_misf_G2 in the endoplasmic reticulum. YBL091C_ER no real function3, no gene assigned.
- YBL091C_misf_G2 -> YBL091C_misf_G3 in the endoplasmic reticulum. YBL091C_ER no real function4, no gene assigned.
- YBL091C_misf_G3 -> YBL091C_misf_G4 in the endoplasmic reticulum. YBL091C_GPImisfoldII, no gene assigned.
- YBL091C_misf_G4 -> YBL091C_misf_G5 in the endoplasmic reticulum. YBL091C_Survaliancecplx formation of misfoled protein_Yos9p_Hrd3p_Hrd1p_Usa1p_Der1p, no gene assigned.
- YBL091C_misf -> YBL091C_misf2 in the endoplasmic reticulum. YBL091C_cycle_accumulation, no gene assigned.
- 110 H2O + 110 ATP + YBL091C_misf2 -> 110 H+ + 110 phosphate + 110 ADP + YBL091C_misfolding_acc in the endoplasmic reticulum. YBL091C cycle accumulation sec acc kar2p complex, no gene assigned.
- YBL091C_misf_G6 -> YBL091C_misfolding in the cytoplasm. YBL091C ERAD sec Dsk2p Rad23p Uba1p complex, no gene assigned.
- YBL091C_misfolding -> YBL091C_subunit in the cytoplasm. YBL091C_degradation_misfolding_c, no gene assigned.
- 547 H2O + 547 ATP + YBL091C_subunit -> 547 H+ + 547 phosphate + 35 L-glutamate + 11 L-methionine + 29 L-alanine + 14 L-glutamine + 547 ADP + 33 L-aspartate + 31 L-glycine + 21 L-arginine + 22 L-asparagine + 19 L-serine + 4 L-cysteine + 14 L-histidine + 22 L-isoleucine + 17 L-proline + 24 L-threonine + 2 L-tryptophan + 18 L-tyrosine + 31 L-leucine + 37 L-lysine + 12 L-phenylalanine + 26 L-valine in the cytoplasm. r_YBL091C_subunit_degradation, no gene assigned.
- H2O + GTP + YBL091C -> H+ + phosphate + GDP + YBL091C_COP_coated in the endoplasmic reticulum. YBL091C_s_COPII_normal_ERGL1A_sec_Sec12p_Sar1p_Sec23p_Sec24p_Erv29p_Bet1p_Bos1p_complex Pre budding complex forming for soluble proteins, no gene assigned.
- YBL091C -> YBL091C_mature in the Golgi. YBL091C Mature, no gene assigned.
- YBL098W_peptide -> YBL098W_folding in the mitochondrion. YBL098W folding into m, no gene assigned.
- YBL098W_folding -> YBL098W_misfolding in the mitochondrion. YBL098W Misfolding, no gene assigned.
- YBL098W_misfolding -> YBL098W_subunit in the mitochondrion. YBL098W Misfolding, no gene assigned.
- YBL099W_peptide -> YBL099W_folding in the mitochondrion. YBL099W folding into m, no gene assigned.
- YBL099W_folding -> YBL099W_misfolding in the mitochondrion. YBL099W Misfolding, no gene assigned.
- YBL099W_misfolding -> YBL099W_subunit in the mitochondrion. YBL099W Misfolding, no gene assigned.
- 7 H2O + 7 ATP + YBR002C -> 7 H+ + 7 phosphate + 7 ADP + YBR002C_misf in the endoplasmic reticulum. YBR002C ERAD misfold sec Kar2p complex, no gene assigned.
- YBR002C_misf -> YBR002C_misf_G1 in the endoplasmic reticulum. YBR002C_ERAD2B, no gene assigned.
- YBR002C_misf_G1 -> YBR002C_misf_G2 in the endoplasmic reticulum. YBR002C_ER no real function3, no gene assigned.
- YBR002C_misf_G2 -> YBR002C_misf_G3 in the endoplasmic reticulum. YBR002C_ER no real function4, no gene assigned.
- YBR002C_misf_G3 -> YBR002C_misf_G4 in the endoplasmic reticulum. YBR002C_GPImisfoldII, no gene assigned.
- YBR002C_misf_G4 -> YBR002C_misf_G5 in the endoplasmic reticulum. YBR002C_Survaliancecplx formation of misfoled protein_Yos9p_Hrd3p_Hrd1p_Usa1p_Der1p, no gene assigned.
- YBR002C_misf -> YBR002C_misf2 in the endoplasmic reticulum. YBR002C_cycle_accumulation, no gene assigned.
- 70 H2O + 70 ATP + YBR002C_misf2 -> 70 H+ + 70 phosphate + 70 ADP + YBR002C_misfolding_acc in the endoplasmic reticulum. YBR002C cycle accumulation sec acc kar2p complex, no gene assigned.
- YBR002C_misf_G6 -> YBR002C_misfolding in the cytoplasm. YBR002C ERAD sec Dsk2p Rad23p Uba1p complex, no gene assigned.
- YBR002C_misfolding -> YBR002C_subunit in the cytoplasm. YBR002C_degradation_misfolding_c, no gene assigned.
- 371 H2O + 371 ATP + YBR002C_subunit -> 371 H+ + 371 phosphate + 27 L-glutamate + 8 L-methionine + 16 L-alanine + 3 L-glutamine + 371 ADP + 15 L-aspartate + 18 L-glycine + 22 L-arginine + 10 L-asparagine + 21 L-serine + 5 L-cysteine + 7 L-histidine + 20 L-isoleucine + 8 L-proline + 16 L-threonine + 4 L-tryptophan + 6 L-tyrosine + 30 L-leucine + 21 L-lysine + 14 L-phenylalanine + 16 L-valine in the cytoplasm. r_YBR002C_subunit_degradation, no gene assigned.
- H2O + GTP + YBR002C -> H+ + phosphate + GDP + YBR002C_COP_coated in the endoplasmic reticulum. YBR002C_s_COPII_normal_ERGL1A_sec_Sec12p_Sar1p_Sec23p_Sec24p_Erv29p_Bet1p_Bos1p_complex Pre budding complex forming for soluble proteins, no gene assigned.
- YBR002C -> YBR002C_mature in the Golgi. YBR002C Mature, no gene assigned.
- YBR003W_peptide -> YBR003W_folding in the mitochondrion. YBR003W folding into m, no gene assigned.
- YBR003W_folding -> YBR003W_misfolding in the mitochondrion. YBR003W Misfolding, no gene assigned.
- YBR003W_misfolding -> YBR003W_subunit in the mitochondrion. YBR003W Misfolding, no gene assigned.
- 6-O-2-O-((2-aminoethyl)phosphoryl)-alpha-D-mannosyl-(1-2)-{alpha-D-mannosyl-2-O-((2-aminoethyl)phosphoryl)-(1-2)-alpha-D-mannosyl-(1-6)-2-O-((2-aminoethyl)phosphoryl)-alpha-D-mannosyl-(1-4)-alpha-D-glucosaminyl}-O-acyl-1-phosphatidyl-1D-myo-inositol + YBR004C -> H2O + YBR004C_GPI_G1 in the endoplasmic reticulum. YBR004C_GPI_the luminal part of the protein is attached to a GPI anchor via a phosphoethanolaminethe luminal part of the protein is attached to a GPI anchor via a phosphoethanolamine_GPIR_complex, no gene assigned.
- H2O + YBR004C_GPI_G2 -> oleate + YBR004C_GPI_G3 in the endoplasmic reticulum. YBR004C_GPI_removal of the unsaturated acyl chain at the sn-2 position of diacylglycerol to form lyso-GPI_Per1p, no gene assigned.
- hexacosanoyl-CoA + YBR004C_GPI_G3 -> H+ + CoA + YBR004C_GPI_G4 in the endoplasmic reticulum. YBR004C_GPI_C26 saturated acyl chain is transferred to the sn-2 position_Gup1p, no gene assigned.
- YBR004C_misfolding -> YBR004C_subunit in the cytoplasm. YBR004C_degradation_misfolding_c, no gene assigned.
- 535 H2O + 535 ATP + YBR004C_subunit -> 535 H+ + 535 phosphate + 10 L-glutamate + 4 L-methionine + 22 L-alanine + 14 L-glutamine + 535 ADP + 9 L-aspartate + 12 L-glycine + 13 L-arginine + 20 L-asparagine + 43 L-serine + 8 L-cysteine + 5 L-histidine + 38 L-isoleucine + 19 L-proline + 19 L-threonine + 14 L-tryptophan + 25 L-tyrosine + 51 L-leucine + 25 L-lysine + 42 L-phenylalanine + 20 L-valine in the cytoplasm. r_YBR004C_subunit_degradation, no gene assigned.
- 2 GDP-alpha-D-mannose + YBR004C_GPI_G6_M8 -> 2 GDP + YBR004C_GPI_G6_M8_GNG_G1 in the Golgi. YBR004C GPI G6 M8 GLNG Golgi N linked glycosylation I sec Och1p complex, no gene assigned.
- 18 GDP-alpha-D-mannose + YBR004C_GPI_G6_M8_GNG_G1 -> 18 GDP + YBR004C_GPI_G6_M8_GNG_G2 in the Golgi. YBR004C GPI G6 M8 GLNG Golgi N linked glycosylation II sec MPOLI complex, no gene assigned.
- 60 GDP-alpha-D-mannose + YBR004C_GPI_G6_M8_GNG_G2 -> 60 GDP + YBR004C_GPI_G6_M8_GNG_G3 in the Golgi. YBR004C GPI G6 M8 GLNG Golgi N linked glycosylation III sec MPoLII complex, no gene assigned.
- 2 GDP-alpha-D-mannose + YBR004C_GPI_G6_M8_GNG_G3 -> 2 GDP + YBR004C_GPI_G6_M8_GNG_G4 in the Golgi. YBR004C GPI G6 M8 GLNG Golgi N linked glycosylation II sec Mnn1p Mnn2p Mnn5p complex, no gene assigned.
- YBR004C_GPI_G6_M8_GNG_G4 -> YBR004C_GPI_G6_M8_GNG_G4_mature in the Golgi. YBR004C_GPI_G6_M8_GNG_G4 Mature, no gene assigned.
- 16 H2O + 16 ATP + YBR021W -> 16 H+ + 16 phosphate + 16 ADP + YBR021W_misf in the endoplasmic reticulum. YBR021W ERAD misfold sec Kar2p complex, no gene assigned.
- YBR021W_misf -> YBR021W_misf_G1 in the endoplasmic reticulum. YBR021W_ERAD2B, no gene assigned.
- YBR021W_misf_G1 -> YBR021W_misf_G2 in the endoplasmic reticulum. YBR021W_ER no real function3, no gene assigned.
- YBR021W_misf_G2 -> YBR021W_misf_G3 in the endoplasmic reticulum. YBR021W_ER no real function4, no gene assigned.
- YBR021W_misf_G3 -> YBR021W_misf_G4 in the endoplasmic reticulum. YBR021W_GPImisfoldII, no gene assigned.
- YBR021W_misf_G4 -> YBR021W_misf_G5 in the endoplasmic reticulum. YBR021W_Survaliancecplx formation of misfoled protein_Yos9p_Hrd3p_Hrd1p_Usa1p_Der1p, no gene assigned.
- YBR021W_misf -> YBR021W_misf2 in the endoplasmic reticulum. YBR021W_cycle_accumulation, no gene assigned.
- 160 H2O + 160 ATP + YBR021W_misf2 -> 160 H+ + 160 phosphate + 160 ADP + YBR021W_misfolding_acc in the endoplasmic reticulum. YBR021W cycle accumulation sec acc kar2p complex, no gene assigned.
- YBR021W_misf_G6 -> YBR021W_misfolding in the cytoplasm. YBR021W ERAD sec Dsk2p Rad23p Uba1p complex, no gene assigned.
- YBR021W_misfolding -> YBR021W_subunit in the cytoplasm. YBR021W_degradation_misfolding_c, no gene assigned.
- 822 H2O + 822 ATP + YBR021W_subunit -> 822 H+ + 822 phosphate + 24 L-glutamate + 16 L-methionine + 51 L-alanine + 15 L-glutamine + 822 ADP + 22 L-aspartate + 37 L-glycine + 21 L-arginine + 29 L-asparagine + 64 L-serine + 16 L-cysteine + 11 L-histidine + 46 L-isoleucine + 26 L-proline + 25 L-threonine + 22 L-tryptophan + 33 L-tyrosine + 54 L-leucine + 29 L-lysine + 49 L-phenylalanine + 44 L-valine in the cytoplasm. r_YBR021W_subunit_degradation, no gene assigned.
- H2O + GTP + YBR021W -> H+ + phosphate + GDP + YBR021W_COP_coated in the endoplasmic reticulum. YBR021W_COPII_TransM_ERGL1B_sec_Sec12p_Sar1p_Sec23p_Sec24p_Bet1p_Bos1p_complex Pre budding complex forming for soluble proteins, no gene assigned.
- YBR021W -> YBR021W_mature in the Golgi. YBR021W Mature, no gene assigned.
- 29 H2O + 29 ATP + YBR023C -> 29 H+ + 29 phosphate + 29 ADP + YBR023C_misf in the endoplasmic reticulum. YBR023C ERAD misfold sec Kar2p complex, no gene assigned.
- YBR023C_misf -> YBR023C_misf_G1 in the endoplasmic reticulum. YBR023C_ERAD2B, no gene assigned.
- YBR023C_misf_G1 -> YBR023C_misf_G2 in the endoplasmic reticulum. YBR023C_ER no real function3, no gene assigned.
- YBR023C_misf_G2 -> YBR023C_misf_G3 in the endoplasmic reticulum. YBR023C_ER no real function4, no gene assigned.
- YBR023C_misf_G3 -> YBR023C_misf_G4 in the endoplasmic reticulum. YBR023C_GPImisfoldII, no gene assigned.
- YBR023C_misf_G4 -> YBR023C_misf_G5 in the endoplasmic reticulum. YBR023C_Survaliancecplx formation of misfoled protein_Yos9p_Hrd3p_Hrd1p_Usa1p_Der1p, no gene assigned.
- YBR023C_misf -> YBR023C_misf2 in the endoplasmic reticulum. YBR023C_cycle_accumulation, no gene assigned.
- 290 H2O + 290 ATP + YBR023C_misf2 -> 290 H+ + 290 phosphate + 290 ADP + YBR023C_misfolding_acc in the endoplasmic reticulum. YBR023C cycle accumulation sec acc kar2p complex, no gene assigned.
- YBR023C_misf_G6 -> YBR023C_misfolding in the cytoplasm. YBR023C ERAD sec Dsk2p Rad23p Uba1p complex, no gene assigned.
- YBR023C_misfolding -> YBR023C_subunit in the cytoplasm. YBR023C_degradation_misfolding_c, no gene assigned.
- 1514 H2O + 1514 ATP + YBR023C_subunit -> 1514 H+ + 1514 phosphate + 54 L-glutamate + 31 L-methionine + 59 L-alanine + 35 L-glutamine + 1514 ADP + 84 L-aspartate + 62 L-glycine + 46 L-arginine + 59 L-asparagine + 105 L-serine + 22 L-cysteine + 23 L-histidine + 73 L-isoleucine + 55 L-proline + 73 L-threonine + 23 L-tryptophan + 41 L-tyrosine + 102 L-leucine + 83 L-lysine + 56 L-phenylalanine + 80 L-valine in the cytoplasm. r_YBR023C_subunit_degradation, no gene assigned.
- H2O + GTP + YBR023C -> H+ + phosphate + GDP + YBR023C_COP_coated in the endoplasmic reticulum. YBR023C_COPII_TransM_ERGL1B_sec_Sec12p_Sar1p_Sec23p_Sec24p_Bet1p_Bos1p_complex Pre budding complex forming for soluble proteins, no gene assigned.